Retinol metabolism in Bordetella bronchiseptica (strain ATCC BAA-588 / NCTC 13252 / RB50)
Subsystem of Path2Models BMID000000141577, a genome-scale metabolic model of Bordetella bronchiseptica (strain ATCC BAA-588 / NCTC 13252 / RB50). It holds 2 reactions and 3 genes.
The model assigns no subsystems; reactions are grouped by the KEGG pathway of their KEGG reaction, so a group may be only a fragment of its pathway. Arrows are two-way because the pipeline did not curate directions.

- H(+) + NADH(2-) + retinal ⇌ all-trans-retinol + NAD(+) in the intracellular. retinol:NAD+ oxidoreductase (EC 1.1.1.1, 1.1.1.105), encoded by BB0342 or BB2775 or BB4838. KEGG R02124.
- H(+) + retinal + NADPH ⇌ all-trans-retinol + NADP(+) in the intracellular. retinol: NADP+ oxidoreductase (EC 1.1.1.-, 1.1.1.105, 1.1.1.300), encoded by BB0342 or BB2775 or BB4838. KEGG R08379.

Genes: BB0342, BB2775, BB4838